One subsystem of Path2Models BMID000000140357, a genome-scale metabolic model of Selenomonas ruminantium subsp. lactilytica (strain NBRC 103574 / TAM6421): 79 reactions and 53 genes.
The model assigns no subsystems; reactions are grouped by the KEGG pathway of their KEGG reaction, so a group may be only a fragment of its pathway. Arrows are two-way because the pipeline did not curate directions.

1. ATP:pyruvate 2-O-phosphotransferase, EC 2.7.1.40
   pyruvate + ATP <-> H(+) + ADP + phosphoenolpyruvate  (intracellular)
   Genes: SELR_01230 or SELR_16010

2. GTP:pyruvate 2-O-phosphotransferase, EC 2.7.1.40
   H(+) + pyruvate + GTP <-> H(+) + GDP(2-) + phosphoenolpyruvate  (intracellular)
   Genes: SELR_01230 or SELR_16010

3. 2'-Deoxyguanosine 5'-diphosphate:oxidized-thioredoxin 2'-oxidoreductase, EC 1.17.4.1
   thioredoxin + GDP(2-) <-> thioredoxin disulfide + H2O + dGDP  (intracellular)
   Genes: SELR_pSRC300820

4. ATP:dGMP phosphotransferase, EC 2.7.4.12, 2.7.4.8
   dGDP + ADP <-> ATP + dGMP(2-)  (intracellular)
   Genes: SELR_00170 or SELR_15730

5. 2'-Deoxyguanosine 5'-monophosphate phosphohydrolase, EC 3.1.3.2, 3.1.3.31, 3.1.3.5, 3.1.3.6, 3.6.1.11
   H2O + dGMP(2-) <-> 2'-deoxyguanosine + phosphate  (intracellular)
   Genes: SELR_11880

6. Deoxyguanosine:orthophosphate ribosyltransferase, EC 2.4.2.1, 2.4.2.4
   guanine + 2-deoxy-alpha-D-ribose 1-phosphate(2-) <-> 2'-deoxyguanosine + phosphate  (intracellular)
   Genes: SELR_23030

7. dGTP triphosphohydrolase, EC 3.1.5.1
   H2O + dGTP(3-) <-> H(+) + triphosphate(4-) + 2'-deoxyguanosine  (intracellular)
   Genes: SELR_18830

8. ATP:deoxyguanosine 5'-phosphotransferase, EC 2.7.1.113, 2.7.1.74
   H(+) + dGMP(2-) + ADP <-> ATP + 2'-deoxyguanosine  (intracellular)
   Genes: SELR_11880

9. 2'-Deoxyguanosine 5'-triphosphate diphosphohydrolase, EC 3.5.4.25, 3.6.1.-, 3.6.1.19, 3.6.1.23, 3.6.1.55, 3.6.1.56
   H2O + dGTP(3-) <-> H(+) + diphosphate(3-) + dGMP(2-)  (intracellular)
   Genes: SELR_05090

10. 5-phosphoribosylamine:diphosphate phospho-alpha-D-ribosyltransferase (glutamate-amidating), EC 2.4.2.14
   H2O + L-glutamine zwitterion + 5-phosphoribosyl diphosphate <-> diphosphate(3-) + 5-phosphonato-D-ribosylaminium(1-) + L-glutamate  (intracellular)
   Genes: SELR_07470

11. Xanthosine-5'-phosphate:L-glutamine amido-ligase (AMP-forming), EC 6.3.4.1, 6.3.5.2
   H2O + 5'-xanthylate(2-) + ATP + L-glutamine zwitterion <-> 2 H(+) + diphosphate(3-) + GMP(3-) + AMP + L-glutamate  (intracellular)
   Genes: SELR_04430

12. 5'-Phosphoribosylformylglycinamide:L-glutamine amido-ligase (ADP-forming), EC 6.3.5.3
   H2O + ATP + L-glutamine zwitterion + N(2)-formyl-N(1)-(5-phospho-D-ribosyl)glycinamide(2-) <-> H(+) + 2-(Formamido)-N1-(5-prime-phosphoribosyl)acetamidine + ADP + L-glutamate + phosphate  (intracellular)
   Genes: SELR_09640

13. 2-(Formamido)-N1-(5-phosphoribosyl)acetamidine cyclo-ligase (ADP-forming), EC 6.3.3.1
   H(+) + ATP + 2-(Formamido)-N1-(5-prime-phosphoribosyl)acetamidine <-> H(+) + 5-amino-1-(5-phosphonato-D-ribosyl)imidazol-3-ium + ADP + phosphate  (intracellular)
   Genes: SELR_07480

14. Xanthosine-5'-phosphate:ammonia ligase (AMP-forming), EC 6.3.4.1, 6.3.5.2
   2 H(+) + diphosphate(3-) + GMP(3-) + AMP <-> NH4(+) + 5'-xanthylate(2-) + ATP  (intracellular)
   Genes: SELR_04430

15. Ureidoglycine aminohydrolase, EC 3.5.3.-, 3.5.3.9
   H2O + (S)-2-ureidoglycine <-> NH4(+) + (-)-ureidoglycolate  (intracellular)
   Genes: SELR_25550

16. IMP:NAD+ oxidoreductase, EC 1.1.1.205
   H(+) + NADH(2-) + 5'-xanthylate(2-) <-> IMP(2-) + H2O + NAD(+)  (intracellular)
   Genes: SELR_07270

17. IMP:L-aspartate ligase (GDP-forming), EC 6.3.4.4
   H(+) + IMP(2-) + L-aspartate(1-) + GTP <-> 2 H(+) + GDP(2-) + N(6)-(1,2-dicarboxylatoethyl)-AMP(4-) + phosphate  (intracellular)
   Genes: SELR_02140

18. N6-(1,2-dicarboxyethyl)AMP AMP-lyase (fumarate-forming), EC 4.3.2.2
   AMP + fumarate(2-) <-> N(6)-(1,2-dicarboxylatoethyl)-AMP(4-)  (intracellular)
   Genes: SELR_02130

19. ATP:GMP phosphotransferase, EC 2.7.4.8
   H(+) + GMP(3-) + ATP <-> GDP(2-) + ADP  (intracellular)
   Genes: SELR_00170 or SELR_15730

20. polyribonucleotide:phosphate guanylyltransferase, EC 2.7.7.8
   A 3'-phosphopolynucleotide + phosphate <-> GDP(2-) + A 3'-phosphopolynucleotide  (intracellular)
   Genes: SELR_15540

21. polyribonucleotide:phosphate adenylyltransferase, EC 2.7.7.8
   A 3'-phosphopolynucleotide + phosphate <-> A 3'-phosphopolynucleotide + ADP  (intracellular)
   Genes: SELR_15540

22. ATP:polynucleotide adenylyltransferase, EC 2.7.7.19, 2.7.7.48, 2.7.7.6
   ATP + A 3'-phosphopolynucleotide <-> diphosphate(3-) + A 3'-phosphopolynucleotide  (intracellular)
   Genes: SELR_07140 or SELR_15720 or SELR_21660 or SELR_21670 or SELR_21930

23. GTP:RNA guanylyltransferase (DNA-directed), EC 2.7.7.48, 2.7.7.6
   A 3'-phosphopolynucleotide + GTP <-> diphosphate(3-) + A 3'-phosphopolynucleotide  (intracellular)
   Genes: SELR_07140 or SELR_15720 or SELR_21660 or SELR_21670 or SELR_21930

24. Deoxyadenosine 5'-triphosphate:DNA deoxynucleotidyltransferase (DNA-directed), EC 2.7.7.7
   diphosphate(3-) + DNA <-> dATP + DNA  (intracellular)
   Genes: SELR_00020 or SELR_04560 or SELR_11040 or SELR_15010 or SELR_15050 or SELR_19160 or SELR_19450 or SELR_21570 or SELR_24410

25. 2'-Deoxyadenosine 5'-triphosphate:oxydized-thioredoxin 2'-oxidoreductase, EC 1.17.4.2
   thioredoxin + ATP <-> thioredoxin disulfide + H2O + dATP  (intracellular)
   Genes: SELR_07760

26. ATP:dADP phosphotransferase, EC 2.7.4.6
   ATP + dADP <-> dATP + ADP  (intracellular)
   Genes: SELR_16010 or SELR_01230

27. dATP:pyruvate 2-O-phosphotransferase, EC 2.7.1.40
   pyruvate + dATP <-> H(+) + dADP + phosphoenolpyruvate  (intracellular)
   Genes: SELR_01230 or SELR_16010

28. 2'-Deoxyadenosine 5'-diphosphate:oxidized-thioredoxin 2'-oxidoreductase, EC 1.17.4.1
   thioredoxin + ADP <-> thioredoxin disulfide + H2O + dADP  (intracellular)
   Genes: SELR_pSRC300820

29. ATP:dAMP phosphotransferase, EC 2.7.4.11, 2.7.4.3
   dADP + ADP <-> ATP + dAMP  (intracellular)
   Genes: SELR_07080

30. 2'-Deoxyadenosine 5'-monophosphate phosphohydrolase, EC 3.1.3.5
   H2O + dAMP <-> 2'-deoxyadenosine + phosphate  (intracellular)
   Genes: SELR_11880

31. Deoxyadenosine:orthophosphate ribosyltransferase, EC 2.4.2.1, 2.4.2.4
   adenine + 2-deoxy-alpha-D-ribose 1-phosphate(2-) <-> 2'-deoxyadenosine + phosphate  (intracellular)
   Genes: SELR_23030

32. ATP:deoxyadenosine 5'-phosphotransferase, EC 2.7.1.74, 2.7.1.76
   H(+) + dAMP + ADP <-> ATP + 2'-deoxyadenosine  (intracellular)
   Genes: SELR_11880

33. 2'-Deoxyguanosine 5'-triphosphate:oxydized-thioredoxin 2'-oxidoreductase, EC 1.17.4.2
   thioredoxin + GTP <-> thioredoxin disulfide + H2O + dGTP(3-)  (intracellular)
   Genes: SELR_07760

34. ATP:dGDP phosphotransferase, EC 2.7.4.6
   H(+) + ATP + dGDP <-> dGTP(3-) + ADP  (intracellular)
   Genes: SELR_16010 or SELR_01230

35. Deoxyguanosine 5'-triphosphate:DNA deoxynucleotidyltransferase (DNA-directed), EC 2.7.7.7
   diphosphate(3-) + DNA <-> dGTP(3-) + DNA  (intracellular)
   Genes: SELR_00020 or SELR_04560 or SELR_11040 or SELR_15010 or SELR_15050 or SELR_19160 or SELR_19450 or SELR_21570 or SELR_24410

36. dGTP:pyruvate 2-O-phosphotransferase, EC 2.7.1.40
   pyruvate + dGTP(3-) <-> H(+) + dGDP + phosphoenolpyruvate  (intracellular)
   Genes: SELR_01230 or SELR_16010

37. AMP:diphosphate phospho-D-ribosyltransferase, EC 2.4.2.7, 2.4.2.8
   adenine + 5-phosphoribosyl diphosphate <-> diphosphate(3-) + AMP  (intracellular)
   Genes: SELR_11870

38. IMP:diphosphate phospho-D-ribosyltransferase, EC 2.4.2.8
   hypoxanthine + 5-phosphoribosyl diphosphate <-> diphosphate(3-) + IMP(2-)  (intracellular)
   Genes: SELR_21730

39. Inosine 5'-monophosphate phosphohydrolase, EC 3.1.3.1, 3.1.3.31, 3.1.3.5
   inosine + phosphate <-> IMP(2-) + H2O  (intracellular)
   Genes: SELR_11880

40. Inosine 5'-triphosphate pyrophosphohydrolase, EC 3.6.1.-, 3.6.1.19, 3.6.1.8
   H2O + ITP(3-) <-> H(+) + diphosphate(3-) + IMP(2-)  (intracellular)
   Genes: SELR_05090

41. IMP 1,2-hydrolase (decyclizing), EC 2.1.2.3, 3.5.4.10
   IMP(2-) + H2O <-> 5-formamido-1-(5-phospho-D-ribosyl)imidazole-4-carboxamide(2-)  (intracellular)
   Genes: SELR_07500 or SELR_28150

42. 10-Formyltetrahydrofolate:5'-phosphoribosyl-5-amino-4-imidazolecarboxamide formyltransferase, EC 2.1.2.3
   10-formyltetrahydrofolate(2-) + 5-amino-1-(5-phospho-D-ribosyl)imidazole-4-carboxamide(2-) <-> 5-formamido-1-(5-phospho-D-ribosyl)imidazole-4-carboxamide(2-) + (6S)-5,6,7,8-tetrahydrofolate  (intracellular)
   Genes: SELR_07500 or SELR_28150 or SELR_07490 or SELR_11540

43. 5-formaminoimidazole-4-carboxamide-1-beta-D-ribofuranosyl 5'-monophosphate synthetase, EC 6.3.4.-
   ATP + 5-amino-1-(5-phospho-D-ribosyl)imidazole-4-carboxamide(2-) + formate <-> 5-formamido-1-(5-phospho-D-ribosyl)imidazole-4-carboxamide(2-) + ADP + phosphate  (intracellular)
   Genes: SELR_07500 or SELR_28150

44. 10-Formyltetrahydrofolate:5'-phosphoribosylglycinamide formyltransferase, EC 2.1.2.2
   H(+) + N(2)-formyl-N(1)-(5-phospho-D-ribosyl)glycinamide(2-) + (6S)-5,6,7,8-tetrahydrofolate <-> 10-formyltetrahydrofolate(2-) + N(1)-(5-phospho-D-ribosyl)glycinamide(1-)  (intracellular)
   Genes: SELR_07490 or SELR_07500 or SELR_11540 or SELR_28150

45. 5-Phospho-D-ribosylamine:glycine ligase (ADP-forming), EC 6.3.4.13
   H(+) + N(1)-(5-phospho-D-ribosyl)glycinamide(1-) + ADP + phosphate <-> glycine + ATP + 5-phosphonato-D-ribosylaminium(1-)  (intracellular)
   Genes: SELR_07510

46. 5'-Inosinate phosphoribohydrolase, EC 3.2.2.12
   hypoxanthine + D-ribose 5-phosphate <-> IMP(2-) + H2O  (intracellular)
   Genes: SELR_21730

47. XMP:pyrophosphate phosphoribosyltransferase, EC 2.4.2.22, 2.4.2.8
   9H-xanthine + 5-phosphoribosyl diphosphate <-> diphosphate(3-) + 5'-xanthylate(2-)  (intracellular)
   Genes: SELR_21730 or SELR_01190

48. GMP:diphosphate 5-phospho-alpha-D-ribosyltransferase, EC 2.4.2.22, 2.4.2.7, 2.4.2.8
   guanine + 5-phosphoribosyl diphosphate <-> diphosphate(3-) + GMP(3-)  (intracellular)
   Genes: SELR_21730 or SELR_01190 or SELR_11870

49. Guanosine 5'-monophosphate phosphohydrolase, EC 3.1.3.1, 3.1.3.2, 3.1.3.25, 3.1.3.31, 3.1.3.5, 3.1.3.6, 3.6.1.11
   guanosine + phosphate <-> GMP(3-) + H2O  (intracellular)
   Genes: SELR_11880

50. GTP diphosphohydrolase (diphosphate-forming), EC 3.5.4.25, 3.6.1.19, 3.6.1.55, 3.6.1.8, 3.6.1.9
   H2O + GTP <-> H(+) + diphosphate(3-) + GMP(3-)  (intracellular)
   Genes: SELR_05090

51. ATP:sulfate adenylyltransferase, EC 2.7.7.4
   H(+) + ATP + sulfate <-> diphosphate(3-) + adenosine 5'-phosphosulfate  (intracellular)
   Genes: SELR_27410 or SELR_27420

52. ATP:adenylylsulfate 3'-phosphotransferase, EC 2.7.1.25
   H(+) + 3'-phosphoadenosine-5'-phosphosulfate + ADP <-> adenosine 5'-phosphosulfate + ATP  (intracellular)
   Genes: SELR_27410

53. XTP pyrophosphohydrolase, EC 3.6.1.-, 3.6.1.19
   H(+) + diphosphate(3-) + 5'-xanthylate(2-) <-> XTP(3-) + H2O  (intracellular)
   Genes: SELR_05090

54. 2'-Deoxyinosine-5'-triphosphate pyrophosphohydrolase, EC 3.6.1.-, 3.6.1.19
   dITP + H2O <-> H(+) + diphosphate(3-) + dIMP  (intracellular)
   Genes: SELR_05090

55. 1-(5'-Phosphoribosyl)-5-amino-4-imidazolecarboxamide:pyrophosphate phosphoribosyltransferase, EC 2.4.2.7
   5-phosphoribosyl diphosphate + 5-amino-4-imidazolecarboxyamide <-> diphosphate(3-) + 5-amino-1-(5-phospho-D-ribosyl)imidazole-4-carboxamide(2-)  (intracellular)
   Genes: SELR_11870

56. 1-(5'-Phosphoribosyl)-5-amino-4-(N-succinocarboxamide)-imidazole AMP-lyase, EC 4.3.2.2
   (2S)-2-[5-amino-1-(5-O-phosphonato-beta-D-ribosyl)imidazole-4-carboxamido]succinate <-> 5-amino-1-(5-phospho-D-ribosyl)imidazole-4-carboxamide(2-) + fumarate(2-)  (intracellular)
   Genes: SELR_02130

57. Xanthosine 5'-phosphate phosphohydrolase, EC 3.1.3.5
   H2O + 5'-xanthylate(2-) <-> xanthosine + phosphate  (intracellular)
   Genes: SELR_11880

58. Xanthosine:orthophosphate ribosyltransferase, EC 2.4.2.-, 2.4.2.1
   9H-xanthine + alpha-D-ribose 1-phosphate(2-) <-> xanthosine + phosphate  (intracellular)
   Genes: SELR_23030

59. ATP:GDP phosphotransferase, EC 2.7.4.6, 2.7.4.8
   H(+) + GTP + ADP <-> ATP + GDP(2-)  (intracellular)
   Genes: SELR_16010 or SELR_01230

60. ATP:D-ribose-5-phosphate diphosphotransferase, EC 2.7.6.1
   H(+) + AMP + 5-phosphoribosyl diphosphate <-> ATP + D-ribose 5-phosphate  (intracellular)
   Genes: SELR_18920

61. D-Ribose 1,5-phosphomutase, EC 5.4.2.2, 5.4.2.7
   alpha-D-ribose 1-phosphate(2-) <-> D-ribose 5-phosphate  (intracellular)
   Genes: SELR_22420 or SELR_25710

62. ADP-ribose ribophosphohydrolase, EC 3.6.1.-, 3.6.1.13, 3.6.1.21, 3.6.1.53
   H2O + ADP-D-ribose <-> 2 H(+) + AMP + D-ribose 5-phosphate  (intracellular)
   Genes: SELR_14800

63. 1-(5-Phosphoribosyl)-5-amino-4-carboxyimidazole:L-aspartate ligase (ADP-forming), EC 6.3.2.6
   H(+) + (2S)-2-[5-amino-1-(5-O-phosphonato-beta-D-ribosyl)imidazole-4-carboxamido]succinate + ADP + phosphate <-> ATP + L-aspartate(1-) + 5-amino-1-(5-phosphonato-D-ribosyl)imidazole-4-carboxylate  (intracellular)
   Genes: SELR_07450

64. 5-carboxyamino-1-(5-phospho-D-ribosyl)imidazole carboxymutase, EC 5.4.99.18
   5-amino-1-(5-phosphonato-D-ribosyl)imidazole-4-carboxylate <-> 5-carboxylatoamino-1-(5-O-phosphonato-D-ribosyl)imidazole(3-)  (intracellular)
   Genes: SELR_07460

65. ATP:ADP phosphatransferase, EC 2.4.2.12, 2.7.4.6, 3.6.4.10
   ATP + ADP <-> ATP + ADP  (intracellular)
   Genes: SELR_16010 or SELR_01230

66. ATP:AMP phosphotransferase, EC 2.7.4.3
   AMP + ATP <-> 2 ADP  (intracellular)
   Genes: SELR_07080

67. Deoxyinosine:orthophosphate ribosyltransferase, EC 2.4.2.1, 2.4.2.4
   hypoxanthine + 2-deoxy-alpha-D-ribose 1-phosphate(2-) <-> phosphate + 2'-deoxyinosine  (intracellular)
   Genes: SELR_23030

68. ATP:IDP phosphotransferase, EC 2.7.4.6
   H(+) + ATP + IDP <-> ITP(3-) + ADP  (intracellular)
   Genes: SELR_16010

69. guanosine 3'-diphosphate 5'-triphosphate 5'-phosphohydrolase, EC 3.6.1.11, 3.6.1.40
   2 H(+) + guanosine 3',5'-bis(diphosphate) + phosphate <-> H(+) + guanosine 3'-diphosphate 5'-triphosphate + H2O  (intracellular)
   Genes: SELR_00190

70. ATP:GTP 3'-diphosphotransferase, EC 2.7.6.5
   H(+) + AMP + guanosine 3'-diphosphate 5'-triphosphate <-> ATP + GTP  (intracellular)
   Genes: SELR_09480

71. 2',3'-Cyclic GMP 3'-nucleotidohydrolase, EC 3.1.4.16
   H2O + 2',3'-cyclic GMP <-> H(+) + 3'-GMP  (intracellular)
   Genes: SELR_27870

72. 2',3'-Cyclic AMP 3'-nucleotidohydrolase, EC 3.1.4.16
   H2O + 2',3'-cyclic AMP <-> H(+) + 3'-AMP  (intracellular)
   Genes: SELR_27870

73. ATP:dIDP phosphotransferase, EC 2.7.4.6
   dIDP + ATP <-> dITP + ADP  (intracellular)
   Genes: SELR_16010

74. ATP:adenosine 5'-phosphotransferase, EC 2.7.1.20, 2.7.1.74
   H(+) + AMP + ADP <-> adenosine + ATP  (intracellular)
   Genes: SELR_11880

75. Adenosine 5'-monophosphate phosphohydrolase, EC 3.1.3.1, 3.1.3.2, 3.1.3.31, 3.1.3.5, 3.1.3.6, 3.6.1.11, 3.6.1.5, 3.6.1.9
   adenosine + phosphate <-> AMP + H2O  (intracellular)
   Genes: SELR_11880

76. Adenosine:phosphate alpha-D-ribosyltransferase, EC 2.4.2.1, 2.4.2.28
   adenosine + phosphate <-> adenine + alpha-D-ribose 1-phosphate(2-)  (intracellular)
   Genes: SELR_23030

77. Adenosine ribohydrolase, EC 3.2.2.1, 3.2.2.7, 3.2.2.8
   H2O + adenosine <-> adenine + beta-D-ribose  (intracellular)
   Genes: SELR_23030

78. inosine:phosphate alpha-D-ribosyltransferase, EC 2.4.2.1, 2.4.2.15, 2.4.2.44
   hypoxanthine + alpha-D-ribose 1-phosphate(2-) <-> inosine + phosphate  (intracellular)
   Genes: SELR_23030

79. guanosine:phosphate alpha-D-ribosyltransferase, EC 2.4.2.1, 2.4.2.15
   guanine + alpha-D-ribose 1-phosphate(2-) <-> guanosine + phosphate  (intracellular)
   Genes: SELR_23030

Subsystem: Purine metabolism